Chloroalkane and chloroalkene degradation in Leptospira alexanderi
Subsystem of 100053.8 (emmamglass/ProbioticsAndWomensHealth), a genome-scale metabolic model of Leptospira alexanderi. It holds 5 reactions and 12 genes.
The model file names no subsystems; reactions are grouped by the subsystem or pathway that their identifiers have in BiGG, VMH, KEGG or MetaCyc, so a group may be only a fragment of its pathway.
Gene identifiers with a prefix, such as bxe:Bxe_C1266, appear to be sequence matches in KEGG and can belong to other species.

reaction | equation | compartment | EC | gene rule | PMID
cis-3-Chloro-2-propene-1-ol:NAD+ oxidoreductase | cis-3-Chloro-2-propene-1-ol + NAD <=> cis-3-Chloroallyl aldehyde + NADH + H+ | cytosol | 1.1.1.1 | bxe:Bxe_C1266 or tpe:Tpen_1516 or ecas:ECBG_00902 or caby:Cabys_569 or lbj:LBJ_2359 or lil:LA_0325 | -
rxn06890 | H2O + cis-3-Chloroallyl aldehyde => cis-3-Chloroacrylic acid + 3 H+ | cytosol | 1.2.1.3 | lmay:DPV73_02815 or sld:T261_0279 | -
Chloroacetaldehyde:NAD+ oxidoreductase | 2-Chloroethanal + H2O + NAD <=> Chloroacetic acid + NADH + 2 H+ | cytosol | 1.2.1.-, 1.2.1.3 | lmay:DPV73_02815 or sld:T261_0279 | -
Formaldehyde dehydrogenase | H2O + NAD + Formaldehyde <=> NADH + Formate + 2 H+ | cytosol | 1.2.1.46 | malk:MalAC0309_0109 | -
Reduced Ferredoxin:Acetylene Oxidoreductase (Atp-Hydrolysing) | Ethyne + H2O + ATP + H+ + Reducedferredoxin <=> Ethylene + ADP + Phosphate + Oxidizedferredoxin | cytosol | 1.18.6.1 | mka:MK1416 or mmt:Metme_1460 or ceu:A7L45_06245 | -

Genes: bxe:Bxe_C1266, tpe:Tpen_1516, ecas:ECBG_00902, caby:Cabys_569, lbj:LBJ_2359, lil:LA_0325, lmay:DPV73_02815, sld:T261_0279, malk:MalAC0309_0109, mka:MK1416, mmt:Metme_1460, ceu:A7L45_06245